FUCDEGRA-NP in an organism or community that the file does not name
Subsystem of GCA_900200035.1 (dienerlab/2026_strain_course), a genome-scale metabolic model of an organism or community that the file does not name. It holds 4 reactions and 4 genes.

1. 1,2-Ethanediol:NAD+ oxidoreductase, EC 1.1.1.77
   NAD + 1,2-Ethanediol ⇌ H+ + NADH + Glycolaldehyde  (cytosol)
   Genes: FZTC01000006_1_37 or FZTC01000012_1_157 or FZTC01000018_1_22 or FZTC01000022_1_315

2. Propane-1,2-diol:NAD+ oxidoreductase, EC 1.1.1.77
   NAD + 1,2-Propanediol ⇌ H+ + NADH + L-Lactaldehyde  (cytosol)
   Genes: FZTC01000006_1_37 or FZTC01000012_1_157 or FZTC01000018_1_22 or FZTC01000022_1_315

3. (S)-Propane-1,2-diol:NAD+ oxidoreductase, EC 1.1.1.77
   NAD + (2S)-propane-1,2-diol ⇌ H+ + NADH + L-Lactaldehyde  (cytosol)
   Genes: FZTC01000006_1_37 or FZTC01000012_1_157 or FZTC01000018_1_22 or FZTC01000022_1_315

4. (R)-Propane-1,2-diol:NAD+ oxidoreductase, EC 1.1.1.77
   NAD + (R)-1,2-Propanediol ⇌ H+ + NADH + D-Lactaldehyde  (cytosol)
   Genes: FZTC01000006_1_37 or FZTC01000012_1_157 or FZTC01000018_1_22 or FZTC01000022_1_315